One subsystem of blankName (saracardoso/Metabolic_Models), a genome-scale metabolic model of Homo sapiens: 38 reactions and 12 genes.

1. MAR03170, EC 1.3.8.7, 1.3.8.8, 1.3.8.9, 1.3.99.-
   FAD + heneicosanoyl-CoA -> (2E)-heneicosenoyl-CoA + FADH2  (mitochondria)
   Genes: ACADVL or ACADL or ACADM or ACAD9

2. MAR03171, EC 4.2.1.17
   (2E)-heneicosenoyl-CoA + H2O -> 3-hydroxyheneicosanoyl-CoA  (mitochondria)
   Genes: HADHA and EHHADH and ECHS1

3. MAR03172, EC 1.1.1.35, 1.1.1.211
   3-hydroxyheneicosanoyl-CoA + NAD+ -> 3-oxoheneicosanoyl-CoA + H+ + NADH  (mitochondria)
   Genes: HSD17B10 and HADHA and HADH

4. MAR03173, EC 2.3.1.16, 1.1.1.211
   3-oxoheneicosanoyl-CoA + CoA -> acetyl-CoA + nonadecanoyl-CoA  (mitochondria)
   Genes: HADHA and HADHB and ACAA2

5. MAR03174, EC 1.3.8.7, 1.3.8.8, 1.3.8.9, 1.3.99.-
   FAD + nonadecanoyl-CoA -> (2E)-nonadecenoyl-CoA + FADH2  (mitochondria)
   Genes: ACADVL or ACADL or ACADM or ACAD9

6. MAR03175, EC 4.2.1.17
   (2E)-nonadecenoyl-CoA + H2O -> 3-hydroxynonadecanoyl-CoA  (mitochondria)
   Genes: HADHA and EHHADH and ECHS1

7. MAR03176, EC 1.1.1.35, 1.1.1.211
   3-hydroxynonadecanoyl-CoA + NAD+ -> 3-oxononadecanoyl-CoA + H+ + NADH  (mitochondria)
   Genes: HSD17B10 and HADHA and HADH

8. MAR03177, EC 2.3.1.16, 1.1.1.211
   3-oxononadecanoyl-CoA + CoA -> acetyl-CoA + heptadecanoyl-CoA  (mitochondria)
   Genes: HADHA and HADHB and ACAA2

9. MAR03178, EC 1.3.8.7, 1.3.8.8, 1.3.8.9, 1.3.99.-
   FAD + heptadecanoyl-CoA -> (2E)-heptadecenoyl-CoA + FADH2  (mitochondria)
   Genes: ACADVL or ACADL or ACADM or ACAD9

10. MAR03179, EC 4.2.1.17
   (2E)-heptadecenoyl-CoA + H2O -> 3-hydroxyheptadecanoyl-CoA  (mitochondria)
   Genes: HADHA and EHHADH and ECHS1

11. MAR03180, EC 1.1.1.35, 1.1.1.211
   3-hydroxyheptadecanoyl-CoA + NAD+ -> 3-oxoheptadecanoyl-CoA + H+ + NADH  (mitochondria)
   Genes: HSD17B10 and HADHA and HADH

12. MAR03181, EC 2.3.1.16, 1.1.1.211
   3-oxoheptadecanoyl-CoA + CoA -> acetyl-CoA + pentadecanoyl-CoA  (mitochondria)
   Genes: HADHA and HADHB and ACAA2

13. MAR03182, EC 1.3.8.7, 1.3.8.8, 1.3.8.9, 1.3.99.-
   FAD + pentadecanoyl-CoA -> (2E)-pentadecenoyl-CoA + FADH2  (mitochondria)
   Genes: ACADVL or ACADL or ACADM or ACAD9

14. MAR03183, EC 4.2.1.17
   (2E)-pentadecenoyl-CoA + H2O -> 3-hydroxypentadecanoyl-CoA  (mitochondria)
   Genes: HADHA and EHHADH and ECHS1

15. MAR03184, EC 1.1.1.35, 1.1.1.211
   3-hydroxypentadecanoyl-CoA + NAD+ -> 3-oxopentadecanoyl-CoA + H+ + NADH  (mitochondria)
   Genes: HSD17B10 and HADHA and HADH

16. MAR03185, EC 2.3.1.16, 1.1.1.211
   3-oxopentadecanoyl-CoA + CoA -> acetyl-CoA + tridecanoyl-CoA  (mitochondria)
   Genes: HADHA and HADHB and ACAA2

17. MAR03186, EC 1.3.8.7, 1.3.8.8, 1.3.8.9, 1.3.99.-
   FAD + tridecanoyl-CoA -> (2E)-tridecenoyl-CoA + FADH2  (mitochondria)
   Genes: ACADVL or ACADL or ACADM or ACAD9

18. MAR03187, EC 4.2.1.17
   (2E)-tridecenoyl-CoA + H2O -> 3-hydroxytridecanoyl-CoA  (mitochondria)
   Genes: HADHA and EHHADH and ECHS1

19. MAR03188, EC 1.1.1.35, 1.1.1.211
   3-hydroxytridecanoyl-CoA + NAD+ -> 3-oxotridecanoyl-CoA + H+ + NADH  (mitochondria)
   Genes: HSD17B10 and HADHA and HADH

20. MAR03189, EC 2.3.1.16, 1.1.1.211
   3-oxotridecanoyl-CoA + CoA -> acetyl-CoA + undecanoyl-CoA  (mitochondria)
   Genes: HADHA and HADHB and ACAA2

21. MAR03190, EC 1.3.8.7, 1.3.99.-
   FAD + undecanoyl-CoA -> (2E)-undecenoyl-CoA + FADH2  (mitochondria)
   Genes: ACADM or ACAD9

22. MAR03191, EC 4.2.1.17
   (2E)-undecenoyl-CoA + H2O -> 3-hydroxyundecanoyl-CoA  (mitochondria)
   Genes: HADHA and EHHADH and ECHS1

23. MAR03192, EC 1.1.1.35, 1.1.1.211
   3-hydroxyundecanoyl-CoA + NAD+ -> 3-oxoundecanoyl-CoA + H+ + NADH  (mitochondria)
   Genes: HSD17B10 and HADHA and HADH

24. MAR03193, EC 2.3.1.16, 1.1.1.211
   3-oxoundecanoyl-CoA + CoA -> acetyl-CoA + nonanoyl-CoA  (mitochondria)
   Genes: HADHA and HADHB and ACAA2

25. MAR03194, EC 1.3.8.7, 1.3.99.-
   FAD + nonanoyl-CoA -> (2E)-nonenoyl-CoA + FADH2  (mitochondria)
   Genes: ACADM or ACAD9

26. MAR03195, EC 4.2.1.17
   (2E)-nonenoyl-CoA + H2O -> 3-hydroxynonanoyl-CoA  (mitochondria)
   Genes: HADHA and EHHADH and ECHS1

27. MAR03196, EC 1.1.1.35, 1.1.1.211
   3-hydroxynonanoyl-CoA + NAD+ -> 3-oxononanoyl-CoA + H+ + NADH  (mitochondria)
   Genes: HSD17B10 and HADHA and HADH

28. MAR03197, EC 2.3.1.16, 1.1.1.211
   3-oxononanoyl-CoA + CoA -> acetyl-CoA + heptanoyl-CoA  (mitochondria)
   Genes: HADHA and HADHB and ACAA2

29. MAR03198, EC 1.3.8.7, 1.3.99.-
   FAD + heptanoyl-CoA -> (2E)-heptenoyl-CoA + FADH2  (mitochondria)
   Genes: ACADM or ACAD9

30. MAR03199, EC 4.2.1.17
   (2E)-heptenoyl-CoA + H2O -> 3-hydroxyheptanoyl-CoA  (mitochondria)
   Genes: HADHA and EHHADH and ECHS1

31. MAR03200, EC 1.1.1.35, 1.1.1.211
   3-hydroxyheptanoyl-CoA + NAD+ -> 3-oxoheptanoyl-CoA + H+ + NADH  (mitochondria)
   Genes: HSD17B10 and HADHA and HADH

32. MAR03201, EC 2.3.1.16, 1.1.1.211
   3-oxoheptanoyl-CoA + CoA -> acetyl-CoA + pentanoyl-CoA  (mitochondria)
   Genes: HADHA and HADHB and ACAA2

33. MAR03202, EC 1.3.8.5
   FAD + pentanoyl-CoA -> (2E)-pentenoyl-CoA + FADH2  (mitochondria)
   Genes: ACADSB

34. MAR03203, EC 4.2.1.17
   (2E)-pentenoyl-CoA + H2O -> 3-hydroxypentanoyl-CoA  (mitochondria)
   Genes: HADHA and EHHADH and ECHS1

35. MAR03204, EC 1.1.1.35, 1.1.1.211
   3-hydroxypentanoyl-CoA + NAD+ -> 3-oxopentanoyl-CoA + H+ + NADH  (mitochondria)
   Genes: HSD17B10 and HADHA and HADH

36. MAR03205, EC 2.3.1.16, 1.1.1.211
   3-oxopentanoyl-CoA + CoA -> acetyl-CoA + propanoyl-CoA  (mitochondria)
   Genes: HADHA and HADHB and ACAA2

37. MAR03396
   (10Z)-heptadecenoyl-CoA + 7 CoA + 6 FAD + 7 H2O + 7 NAD+ -> 7 acetyl-CoA + 6 FADH2 + 7 H+ + 7 NADH + propanoyl-CoA  (mitochondria)

38. MAR03397
   9-heptadecenoyl-CoA + 7 CoA + 6 FAD + 7 H2O + 7 NAD+ -> 7 acetyl-CoA + 6 FADH2 + 7 H+ + 7 NADH + propanoyl-CoA  (mitochondria)

Subsystem: Beta oxidation of odd-chain fatty acids (mitochondrial)